One subsystem of KBase model GCF_001606025.1, a genome-scale metabolic model of Psychrobacter alimentarius: 17 reactions and 13 genes.
The model file names no subsystems; reactions are grouped by the subsystem or pathway that their identifiers have in BiGG, VMH, KEGG or MetaCyc, so a group may be only a fragment of its pathway.

1. (S)-3-Hydroxyhexadecanoyl-CoA:NAD+ oxidoreductase, EC 1.1.1.211, 1.1.1.35
   NAD + (S)-3-Hydroxyhexadecanoyl-CoA ⇌ NADH + H+ + 3-Oxopalmitoyl-CoA  (cytosol)
   Genes: A3K91_RS08525 and A3K91_RS06465 and A3K91_RS08685 and A3K91_RS07675 and fadB [A3K91_RS12390]

2. myristoyl-CoA:acetylCoA C-myristoyltransferase, EC 2.3.1.155, 2.3.1.16
   Acetyl-CoA + Myristoyl-CoA ⇌ CoA + 3-Oxopalmitoyl-CoA  (cytosol)
   Genes: fadA [A3K91_RS12385] and A3K91_RS05200 and A3K91_RS01640 and A3K91_RS08530

3. Hexanoyl-CoA:acetyl-CoA C-acyltransferase, EC 2.3.1.16
   Acetyl-CoA + Hexanoyl-CoA ⇌ CoA + 3-Oxooctanoyl-CoA  (cytosol)
   Genes: A3K91_RS05200 and fadA [A3K91_RS12385] and A3K91_RS01640 and A3K91_RS08530

4. (S)-Hydroxyoctanoyl-CoA:NAD+ oxidoreductase, EC 1.1.1.211, 1.1.1.35
   NAD + (S)-Hydroxyoctanoyl-CoA ⇌ NADH + H+ + 3-Oxooctanoyl-CoA  (cytosol)
   Genes: A3K91_RS08525 and A3K91_RS06465 and A3K91_RS08685 and A3K91_RS07675 and fadB [A3K91_RS12390]

5. (S)-Hydroxydecanoyl-CoA hydro-lyase, EC 4.2.1.17, 4.2.1.74
   (S)-Hydroxydecanoyl-CoA ⇌ H2O + (2E)-Decenoyl-CoA  (cytosol)
   Genes: A3K91_RS00035 and A3K91_RS09340 and fadB [A3K91_RS12390] and A3K91_RS02240

6. (S)-3-Hydroxydodecanoyl-CoA hydro-lyase, EC 4.2.1.17, 4.2.1.74
   (S)-3-Hydroxydodecanoyl-CoA ⇌ H2O + (2E)-Dodecenoyl-CoA  (cytosol)
   Genes: A3K91_RS09340 and A3K91_RS00035 and A3K91_RS02240 and fadB [A3K91_RS12390]

7. (S)-3-Hydroxytetradecanoyl-CoA:NAD+ oxidoreductase, EC 1.1.1.211, 1.1.1.35
   NAD + (S)-3-Hydroxytetradecanoyl-CoA ⇌ NADH + H+ + 3-Oxotetradecanoyl-CoA  (cytosol)
   Genes: A3K91_RS08525 and A3K91_RS06465 and A3K91_RS08685 and A3K91_RS07675 and fadB [A3K91_RS12390]

8. Lauroyl-CoA:acetyl-CoA C-acyltransferase, EC 2.3.1.16
   Acetyl-CoA + Lauroyl-CoA ⇌ CoA + 3-Oxotetradecanoyl-CoA  (cytosol)
   Genes: A3K91_RS05200 and fadA [A3K91_RS12385] and A3K91_RS01640 and A3K91_RS08530

9. (S)-3-Hydroxyhexadecanoyl-CoA hydro-lyase, EC 4.2.1.17, 4.2.1.74
   (S)-3-Hydroxyhexadecanoyl-CoA ⇌ H2O + (2E)-Hexadecenoyl-CoA  (cytosol)
   Genes: A3K91_RS09340 and fadB [A3K91_RS12390] and A3K91_RS00035 and A3K91_RS02240

10. (S)-Hydroxydecanoyl-CoA:NAD+ oxidoreductase, EC 1.1.1.211, 1.1.1.35
   NAD + (S)-Hydroxydecanoyl-CoA ⇌ NADH + H+ + 3-Oxodecanoyl-CoA  (cytosol)
   Genes: A3K91_RS08525 and A3K91_RS06465 and A3K91_RS08685 and A3K91_RS07675 and fadB [A3K91_RS12390]

11. Octanoyl-CoA:acetyl-CoA C-acyltransferase, EC 2.3.1.16
   Acetyl-CoA + Octanoyl-CoA ⇌ CoA + 3-Oxodecanoyl-CoA  (cytosol)
   Genes: fadA [A3K91_RS12385] and A3K91_RS05200 and A3K91_RS01640 and A3K91_RS08530

12. (S)-Hydroxyoctanoyl-CoA hydro-lyase, EC 4.2.1.17, 4.2.1.74
   (S)-Hydroxyoctanoyl-CoA ⇌ H2O + (2E)-Octenoyl-CoA  (cytosol)
   Genes: A3K91_RS00035 and A3K91_RS09340 and fadB [A3K91_RS12390] and A3K91_RS02240

13. Decanoyl-CoA:acetyl-CoA C-acyltransferase, EC 2.3.1.16
   Acetyl-CoA + Decanoyl-CoA ⇌ CoA + 3-Oxododecanoyl-CoA  (cytosol)
   Genes: fadA [A3K91_RS12385] and A3K91_RS05200 and A3K91_RS01640 and A3K91_RS08530

14. (S)-3-Hydroxydodecanoyl-CoA:NAD+ oxidoreductase, EC 1.1.1.211, 1.1.1.35
   NAD + (S)-3-Hydroxydodecanoyl-CoA ⇌ NADH + H+ + 3-Oxododecanoyl-CoA  (cytosol)
   Genes: A3K91_RS08525 and A3K91_RS06465 and A3K91_RS08685 and A3K91_RS07675 and fadB [A3K91_RS12390]

15. (S)-Hydroxyhexanoyl-CoA:NAD+ oxidoreductase, EC 1.1.1.211, 1.1.1.35
   NAD + (S)-Hydroxyhexanoyl-CoA ⇌ NADH + H+ + 3-Oxohexanoyl-CoA  (cytosol)
   Genes: A3K91_RS08525 and A3K91_RS06465 and A3K91_RS08685 and A3K91_RS07675 and fadB [A3K91_RS12390]

16. butanoyl-CoA:acetyl-CoA C-butanoyltransferase, EC 2.3.1.16, 2.3.1.9
   Acetyl-CoA + Butyryl-CoA ⇌ CoA + 3-Oxohexanoyl-CoA  (cytosol)
   Genes: (fadA [A3K91_RS12385] and A3K91_RS05200 and A3K91_RS01640 and A3K91_RS08530) or (fadA [A3K91_RS12385] and A3K91_RS01640 and pcaF [A3K91_RS08005] and A3K91_RS05200 and A3K91_RS08530)

17. (S)-3-Hydroxytetradecanoyl-CoA hydro-lyase, EC 4.2.1.17, 4.2.1.74
   (S)-3-Hydroxytetradecanoyl-CoA ⇌ H2O + (2E)-Tetradecenoyl-CoA  (cytosol)
   Genes: A3K91_RS09340 and A3K91_RS00035 and A3K91_RS02240 and fadB [A3K91_RS12390]

Subsystem: Fatty acid elongation